One subsystem of 725.21 (emmamglass/PATHGENN), a genome-scale metabolic model of Haemophilus influenzae biotype aegyptius: 14 reactions and 10 genes.
The model file names no subsystems; reactions are grouped by the subsystem or pathway that their identifiers have in BiGG, VMH, KEGG or MetaCyc, so a group may be only a fragment of its pathway.
Identifiers like hif:HIBPF_14500 are KEGG genes, often of other species, which seem to stand in for this genome's matching genes.

reaction | equation | compartment | EC | gene rule | PMID
5-Formyltetrahydrofolate Cyclo-Ligase | 5-Formyltetrahydrofolate + ATP => 5-10-Methenyltetrahydrofolate + ADP + Phosphate | cytosol | 6.3.3.2 | hif:HIBPF_14500 | -
Methenyltetrahydrofolate Cyclohydrolase | H+ + 10-Formyltetrahydrofolate <=> H2O + 5-10-Methenyltetrahydrofolate | cytosol | 3.5.4.9 | hin:HI0609 | -
Methylenetetrahydrofolate Dehydrogenase (Nadp+) | NADPH + 5-10-Methenyltetrahydrofolate <=> NADP + 5-10-Methylenetetrahydrofolate | cytosol | 1.5.1.5 | hin:HI0609 | -
5-Methyltetrahydrofolate:Nad+ Oxidoreductase | NADH + H+ + 5-10-Methylenetetrahydrofolate <=> NAD + 5-Methyltetrahydrofolate | cytosol | 1.5.1.20 | hif:HIBPF_07930 | -
5,10-methylenetetrahydrofolate reductase (FADH)-(NADP) | NADPH + H+ + 5-10-Methylenetetrahydrofolate <=> NADP + 5-Methyltetrahydrofolate | cytosol | 1.5.1.20 | hif:HIBPF_07930 | -
RXN-6321 | H+ + 5-Formyltetrahydrofolate => H2O + 5-10-Methenyltetrahydrofolate | cytosol | 2.1.2.10 | bsed:DN745_17140 | -
Formate--Tetrahydrofolate Ligase | ATP + Formate + Tetrahydrofolate <=> 10-Formyltetrahydrofolate + ADP + Phosphate | cytosol | 6.3.4.3 | asac:ATHSA_0965 | -
10-Formyltetrahydrofolate:L-methionyl-tRNA N-formyltransferase | L-Methionyl-tRNA + 10-Formyltetrahydrofolate <=> N-Formylmethionyl-tRNA + H+ + Tetrahydrofolate | cytosol | 2.1.2.9 | haxi:HAALTHF_00280n or hif:HIBPF_16560 or eat:EAT1b_2867 | -
5,6,7,8-Tetrahydrofolate:Nadp+ Oxidoreductase | Folate + 2 NADPH + 2 H+ <=> 2 NADP + Tetrahydrofolate | cytosol | 1.5.1.3 | this:HZT40_08735 or hin:HI0899 | -
5,6,7,8-tetrahydrofolate:NADP+ oxidoreductase | NADP + Tetrahydrofolate <=> NADPH + H+ + Dihydrofolate | cytosol | 1.5.1.3 | this:HZT40_08735 or hin:HI0899 | -
Dihydrofolate:NAD+ oxidoreductase | NAD + Dihydrofolate <=> NADH + H+ + Folate | cytosol | 1.5.1.3 | this:HZT40_08735 or hin:HI0899 | -
5,6,7,8-Tetrahydrofolate:NAD+ oxidoreductase | 2 NAD + Tetrahydrofolate <=> 2 NADH + 2 H+ + Folate | cytosol | 1.5.1.3 | this:HZT40_08735 or hin:HI0899 | -
Dihydrofolate:NADP+ oxidoreductase | NADP + Dihydrofolate <=> NADPH + H+ + Folate | cytosol | 1.5.1.3 | this:HZT40_08735 or hin:HI0899 | -
5,6,7,8-Tetrahydrofolate:NAD+ oxidoreductase | NADH + H+ + Dihydrofolate <=> NAD + Tetrahydrofolate | cytosol | 1.5.1.3 | this:HZT40_08735 or hin:HI0899 | -

Subsystem: One carbon pool by folate